One carbon pool by folate in Halothiobacillus neapolitanus (strain ATCC 23641 / c2)
Subsystem of Path2Models BMID000000140826, a genome-scale metabolic model of Halothiobacillus neapolitanus (strain ATCC 23641 / c2). It holds 25 reactions and 24 genes.
The model assigns no subsystems; reactions are grouped by the KEGG pathway of their KEGG reaction, so a group may be only a fragment of its pathway. Arrows are two-way because the pipeline did not curate directions.

1. 5,10-Methylenetetrahydrofolate:dUMP C-methyltransferase, EC 2.1.1.45
   (6R)-5,10-methylenetetrahydrofolate + dUMP <-> dTMP + dihydrofolate(2-)  (intracellular)
   Genes: Hneap_0901 or MetaCyc_GIVV_930_MONOMER

2. 5,6,7,8-tetrahydrofolate:NAD+ oxidoreductase, EC 1.5.1.3
   H(+) + NADH(2-) + dihydrofolate(2-) <-> (6S)-5,6,7,8-tetrahydrofolate + NAD(+)  (intracellular)
   Genes: Hneap_0899 or Hneap_1653 or Hneap_2118

3. dihydrofolate:NAD+ oxidoreductase, EC 1.5.1.3
   H(+) + NADH(2-) + folate <-> dihydrofolate(2-) + NAD(+)  (intracellular)
   Genes: Hneap_0899 or Hneap_1653

4. 5,6,7,8-tetrahydrofolate:NADP+ oxidoreductase, EC 1.5.1.3
   H(+) + dihydrofolate(2-) + NADPH <-> NADP(+) + (6S)-5,6,7,8-tetrahydrofolate  (intracellular)
   Genes: Hneap_0899 or Hneap_1653 or Hneap_2118 or MetaCyc_GIVV_928_MONOMER or MetaCyc_GIVV_1699_MONOMER or MetaCyc_GIVV_2165_MONOMER

5. dihydrofolate:NADP+ oxidoreductase, EC 1.5.1.3
   H(+) + NADPH + folate <-> dihydrofolate(2-) + NADP(+)  (intracellular)
   Genes: Hneap_0899 or Hneap_1653

6. 5-methyltetrahydrofolate:NADP+ oxidoreductase, EC 1.5.1.20, 1.7.99.5
   H(+) + (6R)-5,10-methylenetetrahydrofolate + NADPH <-> 5-methyltetrahydrofolate(2-) + NADP(+)  (intracellular)
   Genes: Hneap_0415

7. 5-Methyltetrahydrofolate:L-homocysteine S-methyltransferase, EC 2.1.1.13, 2.1.1.14
   L-methionine zwitterion + (6S)-5,6,7,8-tetrahydrofolate <-> homocysteine zwitterion + 5-methyltetrahydrofolate(2-)  (intracellular)
   Genes: Hneap_0657 or Hneap_0642 or MetaCyc_GIVV_681_MONOMER

8. 5-methyltetrahydrofolate:NAD+ oxidoreductase, EC 1.5.1.20
   H(+) + NADH(2-) + (6R)-5,10-methylenetetrahydrofolate <-> 5-methyltetrahydrofolate(2-) + NAD(+)  (intracellular)
   Genes: Hneap_0415 or MetaCyc_GIVV_424_MONOMER

9. 5-methyltetrahydrofolate:ferredoxin oxidoreductase, EC 1.5.7.1
   2 H(+) + 2 reduced ferredoxin + (6R)-5,10-methylenetetrahydrofolate <-> 2 oxidized ferredoxin + 5-methyltetrahydrofolate(2-)  (intracellular)
   Genes: Hneap_0415

10. Trimethylsulfonium:tetrahydrofolate N-methyltransferase, EC 2.1.1.19
   H(+) + 5-methyltetrahydrofolate(2-) + dimethyl sulfide <-> trimethylsulfonium + (6S)-5,6,7,8-tetrahydrofolate  (intracellular)

11. 10-Formyltetrahydrofolate:5'-phosphoribosylglycinamide formyltransferase, EC 2.1.2.2
   H(+) + N(2)-formyl-N(1)-(5-phospho-D-ribosyl)glycinamide(2-) + (6S)-5,6,7,8-tetrahydrofolate <-> 10-formyltetrahydrofolate(2-) + N(1)-(5-phospho-D-ribosyl)glycinamide(1-)  (intracellular)
   Genes: Hneap_1284 or Hneap_1929 or Hneap_0052 or MetaCyc_GIVV_1326_MONOMER

12. 10-Formyltetrahydrofolate:5'-phosphoribosyl-5-amino-4-imidazolecarboxamide formyltransferase, EC 2.1.2.3
   10-formyltetrahydrofolate(2-) + 5-amino-1-(5-phospho-D-ribosyl)imidazole-4-carboxamide(2-) <-> 5-formamido-1-(5-phospho-D-ribosyl)imidazole-4-carboxamide(2-) + (6S)-5,6,7,8-tetrahydrofolate  (intracellular)
   Genes: Hneap_0052 or Hneap_1284 or Hneap_1929 or MetaCyc_GIVV_52_MONOMER

13. 5,10-Methylenetetrahydrofolate:glycine hydroxymethyltransferase, EC 2.1.2.1
   (6R)-5,10-methylenetetrahydrofolate + H2O + glycine <-> L-serine + (6S)-5,6,7,8-tetrahydrofolate  (intracellular)
   Genes: Hneap_1871 or MetaCyc_GIVV_1917_MONOMER

14. R04326, EC 2.1.2.2
   H2O + N(1)-(5-phospho-D-ribosyl)glycinamide(1-) + (6R)-5,10-methenyltetrahydrofolate <-> 2 H(+) + N(2)-formyl-N(1)-(5-phospho-D-ribosyl)glycinamide(2-) + (6S)-5,6,7,8-tetrahydrofolate  (intracellular)
   Genes: Hneap_1284 or Hneap_1929

15. 10-Formyltetrahydrofolate:L-methionyl-tRNA N-formyltransferase, EC 2.1.2.9
   (6S)-5,6,7,8-tetrahydrofolate + N-formylmethionyl-tRNA(fMet) <-> 10-formyltetrahydrofolate(2-) + Met-tRNA(Met)  (intracellular)
   Genes: Hneap_2084

16. 5,10-Methenyltetrahydrofolate 5-hydrolase (decyclizing), EC 3.5.4.9, 6.3.4.3
   H2O + (6R)-5,10-methenyltetrahydrofolate <-> H(+) + 10-formyltetrahydrofolate(2-)  (intracellular)
   Genes: Hneap_0646 or MetaCyc_GIVV_670_MONOMER

17. Formate:tetrahydrofolate ligase (ADP-forming), EC 3.5.4.9, 6.3.4.3
   ATP + formate + (6S)-5,6,7,8-tetrahydrofolate <-> 10-formyltetrahydrofolate(2-) + ADP + phosphate  (intracellular)
   Genes: Hneap_0052 or Hneap_1284 or Hneap_1929 or MetaCyc_GIVV_670_MONOMER

18. 10-Formyltetrahydrofolate amidohydrolase, EC 3.5.1.10
   H2O + 10-formyltetrahydrofolate(2-) <-> H(+) + formate + (6S)-5,6,7,8-tetrahydrofolate  (intracellular)

19. 5,6,7,8-tetrahydrofolate:NAD+ oxidoreductase, EC 1.5.1.3
   2 H(+) + 2 NADH(2-) + folate <-> (6S)-5,6,7,8-tetrahydrofolate + 2 NAD(+)  (intracellular)
   Genes: Hneap_0899 or Hneap_1653

20. 5,10-methylenetetrahydrofolate:NAD+ oxidoreductase, EC 1.5.1.15, 1.5.1.5
   (6R)-5,10-methylenetetrahydrofolate + NAD(+) <-> NADH(2-) + (6R)-5,10-methenyltetrahydrofolate  (intracellular)
   Genes: Hneap_0646 or MetaCyc_GIVV_670_MONOMER

21. 5,10-methylenetetrahydrofolate:NADP+ oxidoreductase, EC 1.5.1.5
   (6R)-5,10-methylenetetrahydrofolate + NADP(+) <-> (6R)-5,10-methenyltetrahydrofolate + NADPH  (intracellular)
   Genes: Hneap_0646 or MetaCyc_GIVV_670_MONOMER

22. 5-Formyltetrahydrofolate cyclo-ligase (ADP-forming), EC 6.3.3.2
   H(+) + ATP + 5-Formyltetrahydrofolate <-> H(+) + (6R)-5,10-methenyltetrahydrofolate + ADP + phosphate  (intracellular)
   Genes: Hneap_0698

23. 5,6,7,8-tetrahydrofolate:NADP+ oxidoreductase, EC 1.5.1.3
   2 H(+) + 2 NADPH + folate <-> 2 NADP(+) + (6S)-5,6,7,8-tetrahydrofolate  (intracellular)
   Genes: Hneap_0899 or Hneap_1653

24. 5,10-Methylenetetrahydrofolate:D-alanine 2-hydroxymethyltransferase, EC 2.1.2.7
   D-alanine zwitterion + (6R)-5,10-methylenetetrahydrofolate + H2O <-> 2-methylserine zwitterion + (6S)-5,6,7,8-tetrahydrofolate  (intracellular)
   Genes: Hneap_1871

25. S-aminomethyldihydrolipoylprotein:(6S)-tetrahydrofolate aminomethyltransferase (ammonia-forming), EC 2.1.2.10
   NH4(+) + dihydrolipoylprotein + (6R)-5,10-methylenetetrahydrofolate <-> (6S)-5,6,7,8-tetrahydrofolate + S(8)-aminomethyldihydrolipoylprotein  (intracellular)
   Genes: Hneap_1871